One subsystem of AGORA2 Proteus mirabilis WGLW4, a genome-scale metabolic model of Proteus mirabilis WGLW4, version 2.01: 12 reactions and 23 genes.
Reactions are grouped by the subsystem they have in other AGORA2 strains.

1. Alanine Racemase, EC 5.1.1.1
   L-alanine <=> D-alanine  (cytoplasm)
   Genes: 1125693.3.539.peg or 1125693.3.1369.peg or 1125693.3.1685.peg

2. D-alanine--D-alanine ligase (EC 6.3.2.4)
   2 D-alanine + ATP => ADP + D-Alanyl-D-alanine + H+ + phosphate  (cytoplasm)

3. D-Amino acid dehydrogenase, EC 1.4.99.1
   D-alanine + FAD + H2O => FADH2 + Ammonium + Pyruvate  (cytoplasm)
   Genes: HMPREF1310_RS08475 or WP_004243273.1

4. N-Acetyl-L-Aspartate Amidohydrolase, EC 3.5.1.15
   N-acetyl-L-aspartate(2-) + H2O => Acetate + L-aspartate  (cytoplasm)
   Genes: HMPREF1310_RS08515

5. Argininosuccinate Synthase, EC 6.3.4.5
   L-aspartate + ATP + L-citrulline => AMP + N(omega)-(L-Arginino)succinate + H+ + Diphosphate  (cytoplasm)
   Genes: 1125693.3.57_23.peg

6. Argininosuccinate Lyase, EC 4.3.2.1
   N(omega)-(L-Arginino)succinate <=> L-arginine + Fumarate  (cytoplasm)
   Genes: 1125693.3.2308_25.peg or 1125693.3.2559_25.peg or 1125693.3.305_25.peg or 1125693.3.56_26.peg

7. asparagine synthetase, EC 6.3.1.1
   L-aspartate + ATP + Ammonium => AMP + L-asparagine + H+ + Diphosphate  (cytoplasm)
   Genes: 1125693.3.241.peg

8. L Aspartate ammonia ligase ADP forming
   L-aspartate + ATP + Ammonium <=> ADP + L-asparagine + H+ + phosphate  (cytoplasm)
   Genes: HMPREF1310_RS14955

9. L-Asparagine:hydroxylamine gamma-aspartyltransferase
   L-asparagine + H+ + Hydroxylamine <=> L-Aspartylhydroxamate + Ammonium  (cytoplasm)
   Genes: WP_004244410.1

10. L-Asparagine Amidohydrolase / Cyanoamino Acid Metabolism / Nitrogen Metabolism Ec:3.5.1.1 Ec:3.5.1.38
   L-asparagine + H2O => L-aspartate + Ammonium  (cytoplasm)
   Genes: 1125693.3.1693_16.peg or 1125693.3.2480_15.peg

11. L-aspartase, EC 4.3.1.1
   L-aspartate => Fumarate + Ammonium  (cytoplasm)
   Genes: HMPREF1310_RS03250 or WP_004245720.1

12. Aspartate Transaminase, EC 2.6.1.1
   2-Oxoglutarate + L-aspartate <=> L-glutamate + Oxaloacetate  (cytoplasm)
   Genes: 1125693.3.1155.peg or 1125693.3.157.peg or 1125693.3.1764.peg or 1125693.3.1922.peg or 1125693.3.2425.peg

Subsystem: Alanine and aspartate metabolism